Pathway: Type I polyketide structures - Streptomyces malaysiensis subsp. malaysiensis DSM 4137
KEGG pathway smal01052
Organism: Streptomyces malaysiensis subsp. malaysiensis DSM 4137 (Prokaryotes > Bacteria > Actinomycetota > Streptomyces)
Projected from a reference pathway through KEGG orthologs, so not all of it need apply to this organism.
Class: Metabolism > Metabolism of terpenoids and polyketides

Genes
SMALA_8318: type I modular polyketide synthase [K16420]
SMALA_8316: type I modular polyketide synthase [K16420]
SMALA_8317: non-ribosomal peptide synthetase [K16378]
SMALA_8313: cytochrome P450 [K16379]
SMALA_8312: cytochrome P450 [K16379]
SMALA_1272: 3-hydroxyacyl-CoA dehydrogenase NAD-binding [K16024]
SMALA_0864: 3-hydroxyacyl-CoA dehydrogenase NAD-binding [K16024]
SMALA_1271: ACP methoxymalonate biosynthesis protein [K16025]
SMALA_1179: putative methoxymalonate biosynthesis protein [K16025]
SMALA_1367: putative methoxymalonate biosynthesis acyl carrier protein [K16025]
SMALA_0863: ACP involved in methoymalonyl-ACP biosynthesis for ansamycin [K16025]
SMALA_1270: acyl-CoA dehydrogenase domain protein [K16026; EC 1.2.99.11]
SMALA_0862: acyl-CoA dehydrogenase domain protein [K16026; EC 1.2.99.11]
SMALA_1269: FkbH like protein [K16027]
SMALA_0861: FkbH like protein [K16027]
SMALA_1273: caffeoyl-CoA O-methyltransferase [K16028]
SMALA_0865: caffeoyl-CoA O-methyltransferase [K16028]
SMALA_0465: arylamine N-acetyltransferase [K15466]
SMALA_0857: N-acetyltransferase [K15466]
SMALA_1359: arylamine N-acetyltransferase [K15466]
SMALA_0860: carbamoyltransferase [K16035; EC 2.1.3.-]
SMALA_0858: 3-(3-hydroxyphenyl)propionate hydroxylase [K16022]
SMALA_1351: 3-(3-hydroxyphenyl)propionate hydroxylase [K16022]
SMALA_0475: 3-(3-hydroxyphenyl)propionate hydroxylase [K16022]
